Butanoate metabolism in Saccharomyces cerevisiae S288C
Subsystem of The Consensus Genome-Scale Metabolic Model of Yeast (hongzhonglu/digital_cell_course), a genome-scale metabolic model of Saccharomyces cerevisiae S288C. It holds 4 reactions and 5 genes.

reaction | equation | compartment | EC | gene rule | PMID
(R,R)-butanediol dehydrogenase | (R,R)-2,3-butanediol + NAD <-> (R)-acetoin + H+ + NADH | cytoplasm | 1.1.1.4 | BDH1 [YAL060W] | -
acetaldehyde condensation | 2 acetaldehyde -> (R)-acetoin | cytoplasm | 4.1.1.-, 4.1.1.1, 4.1.1.43, 4.1.1.74 | PDC6 [YGR087C] or PDC1 [YLR044C] or PDC5 [YLR134W] | 12902239
Acetoacetate:CoA ligase (AMP-forming) | ATP + coenzyme A + acetoacetate -> acetoacetyl-CoA + AMP + diphosphate | cytoplasm | 6.2.1.16 | - | -
meso-2,3-butanediol dehydrogenase | NAD + meso-2,3-butanediol <-> H+ + NADH + acetoin | cytoplasm | 1.1.1.- | BDH2 [YAL061W] or BDH1 [YAL060W] | -

Genes: BDH1, PDC6, PDC1, PDC5, BDH2